Peptostreptococcaceae_MAG_01_testmultiplegenomes (TheMEMOLab/SalmonMicrobialGenomeAtlas_SMGA): genome-scale metabolic model of an organism or community that the file does not name
File Peptostreptococcaceae_MAG_01_testmultiplegenomes.mat in the GitHub repository TheMEMOLab/SalmonMicrobialGenomeAtlas_SMGA.

The model has 818 reactions, 812 metabolites and 427 genes. Metabolites by compartment: cytosol 708, extracellular space 104.
The model file names no subsystems; reactions are grouped by the subsystem or pathway that their identifiers have in BiGG, VMH, KEGG or MetaCyc, so a group may be only a fragment of its pathway.

Subsystems (reactions, genes):
- Reactions with no subsystem: 160, 126
- Transport: 110, 64
- Exchange/demand reaction: 100, 0
- Pyrimidine metabolism: 54, 31
- Purine metabolism: 48, 24
- Porphyrin and chlorophyll metabolism: 26, 15
- Fatty acid biosynthesis: 23, 6
- Arginine and proline metabolism: 17, 19
- Lipopolysaccharide biosynthesis: 16, 0
- Glycine, serine and threonine metabolism: 14, 14
- Alanine, aspartate and glutamate metabolism: 13, 20
- Cysteine and methionine metabolism: 12, 10
- Lysine biosynthesis: 10, 8
- Ubiquinone and other terpenoid-quinone biosynthesis: 10, 3
- Terpenoid backbone biosynthesis: 10, 5
- Riboflavin metabolism: 9, 4
- Nicotinate and nicotinamide metabolism: 9, 6
- Pantothenate and CoA biosynthesis: 9, 5
- Thiamine metabolism: 9, 7
- Glycolysis / Gluconeogenesis: 8, 8
- One carbon pool by folate: 8, 7
- Valine, leucine and isoleucine biosynthesis: 8, 6
- Pyruvate metabolism: 7, 9
- Histidine metabolism: 7, 7
- Phenylalanine, tyrosine and tryptophan biosynthesis: 7, 6
- Exchange and demand reactions: 6, 0
- Galactose metabolism: 6, 7
- Citrate cycle (TCA cycle): 6, 13
- Amino sugar and nucleotide sugar metabolism: 6, 5
- Starch and sucrose metabolism: 5, 8
- Vitamin B6 metabolism: 5, 4
- Pentose phosphate pathway: 5, 4
- Streptomycin biosynthesis: 5, 6
- D-Glutamine and D-glutamate metabolism: 3, 2
- Glutathione metabolism: 3, 3
- Methane metabolism: 3, 4
- Propanoate metabolism: 3, 7
- Biotin metabolism: 3, 2
- Fructose and mannose metabolism: 3, 5
- Peptidoglycan biosynthesis: 3, 0
- biotin biosynthesis I: 3, 2
- Taurine and hypotaurine metabolism: 2, 4
- Pentose and glucuronate interconversions: 2, 3
- Glycerophospholipid metabolism: 2, 1
- Glycerolipid metabolism: 2, 2
- Carbon fixation in photosynthetic organisms: 2, 4
- Butanoate metabolism: 2, 4
- Folate biosynthesis: 2, 2
- Lipoic acid metabolism: 2, 1
- Lipid A-core biosynthesis (E. coli K-12): 2, 0
- thiazole biosynthesis II (aerobic bacteria): 2, 2
- (aminomethyl)phosphonate degradation: 1, 2
- iron reduction and absorption: 1, 0
- pyruvate fermentation to acetate and lactate I: 1, 1
- Glyoxylate and dicarboxylate metabolism: 1, 2
- D-Alanine metabolism: 1, 2
- Phenylalanine metabolism: 1, 3
- beta-Alanine metabolism: 1, 1
- sedoheptulose bisphosphate bypass: 1, 1
- Sulfur metabolism: 1, 1
- L-lysine biosynthesis I: 1, 1
- Selenocompound metabolism: 1, 1
- Lysine degradation: 1, 0
- Tryptophan metabolism: 1, 0
- Nitrogen metabolism: 1, 0
- ophiobolin F biosynthesis: 1, 1
- long-chain fatty acid activation: 1, 0
- ATP biosynthesis: 1, 6
- superpathway of chorismate metabolism: 1, 0
- superpathway of methylglyoxal degradation: 1, 1
- thiamine diphosphate biosynthesis I (E. coli): 1, 2
- L-lysine degradation VII: 1, 0
- glycogen degradation I: 1, 1
- UDP-N-acetyl-beta-L-fucosamine biosynthesis: 1, 1
- biotin biosynthesis II: 1, 1
- thiazole biosynthesis I (facultative anaerobic bacteria): 1, 2
- methylerythritol phosphate pathway I: 1, 1

Biomass reaction GramNegativeBiomass auto biomass: 40.1102 ATP + 35.5403 H2O + 0.00280616 Thiamine diphosphate + 0.00280616 Riboflavin + 0.00280616 Nicotinamide adenine dinucleotide + 0.00280616 Fe2+ + 0.00280616 Iron (Fe3+) + 0.219088 L-Glutamate + 0.00280616 Nicotinamide adenine dinucleotide phosphate + 0.219088 L-Glutamine + 0.00280616 Coenzyme A + 0.0908319 UTP + 0.00280616 FMN + 0.00280616 Flavin adenine dinucleotide oxidized + 0.00280616 Pyridoxal 5'-phosphate + 0.127801 L-Methionine + 0.00280616 S-Adenosyl-L-methionine + 0.179456 L-Serine + 0.00280616 Reduced glutathione + 0.135407 GTP + 0.200831 L-Aspartate + 0.427934 L-Alanine + 0.00280616 UDP-N-acetyl-D-glucosamine + 0.285438 L-Lysine + 0.0841036 CTP + 0.246697 L-Arginine + 0.184355 L-Proline + 0.154519 L-Phenylalanine + 0.120677 L-Tyrosine + 0.211073 L-Threonine + 0.50987 Glycine + 0.0761465 L-Cysteine + 0.00280616 5,6,7,8-Tetrahydrofolate + 0.00280616 5-Methyltetrahydrofolate + 0.00280616 Biotin + 0.0225619 DATP + 0.0792636 L-Histidine + 0.00280616 10-Formyltetrahydrofolate + 0.00948624 DGTP + 0.0225619 DTTP + 0.00948624 DCTP + 0.00280616 Siroheme + 0.00280616 Adenosylcobalamin + 0.0250106 Undecaprenyl diphosphate + 0.00280616 Co2+ + 0.00280616 Protoheme + 0.00280616 Zinc + 0.00280616 Putrescine + 0.00280616 Spermidine + 0.375389 L-Leucine + 0.241799 L-Isoleucine + 0.00280616 ACP + 0.200831 L-Asparagine + 0.00280616 Calcium + 0.00280616 Copper + 0.00280616 Potassium + 0.00280616 Manganese + 0.00280616 Sulfate + 0.0472019 L-Tryptophan + 0.352233 L-Valine + 0.00280616 Chloride + 0.0250106 Core oligosaccharide lipid A + 0.00280616 Ubiquinone-8 + 0.00280616 Menaquinone 8 + 0.00280616 Magnesium + 0.0311453 Phosphatidylglycerol (dioctadecanoyl, n-C18:0) + 0.0311453 Phosphatidylethanolamine (dioctadecanoyl, n-C18:0) + 0.00280616 2-Demethylmenaquinone 8 + 0.0250106 PGP + 0.0311453 Cardiolipin (tetraoctadecanoyl, n-C18:0) + proteinsynth + dnarep + rnatrans => 40 H+ + 40 ADP + 39.9972 Phosphate + Biomass: total + 0.484614 Diphosphate + 0.00280616 5,6-Dimethylbenzimidazole + 0.00280616 Cobinamide + 0.00280616 Apoprotein + 0.0250106 PGPm1